Path2Models BMID000000142344: Alanine, aspartate and glutamate metabolism
Organism: Solibacillus silvestris (strain StLB046)
25 reactions and 26 genes.
The model assigns no subsystems; reactions are grouped by the KEGG pathway of their KEGG reaction, so a group may be only a fragment of its pathway. Arrows are two-way because the pipeline did not curate directions.

- H2O + L-glutamine zwitterion + 5-phosphoribosyl diphosphate ⇌ diphosphate(3-) + 5-phosphonato-D-ribosylaminium(1-) + L-glutamate in the intracellular. 5-phosphoribosylamine:diphosphate phospho-alpha-D-ribosyltransferase (glutamate-amidating) (EC 2.4.2.14), encoded by SSIL_0481. KEGG R01072.
- H2O + 2 ATP + L-glutamine zwitterion + bicarbonate ⇌ 2 H(+) + carbamoyl phosphate(2-) + 2 ADP + L-glutamate + phosphate in the intracellular. hydrogen-carbonate:L-glutamine amido-ligase (ADP-forming, carbamate-phosphorylating) (EC 6.3.5.5), encoded by SSIL_3072 or SSIL_3073. KEGG R00575.
- H(+) + N-carbamoyl-L-aspartate(2-) + phosphate ⇌ carbamoyl phosphate(2-) + L-aspartate(1-) in the intracellular. carbamoyl-phosphate:L-aspartate carbamoyltransferase (EC 2.1.3.2), encoded by SSIL_3075. KEGG R01397.
- H(+) + IMP(2-) + L-aspartate(1-) + GTP ⇌ 2 H(+) + GDP(2-) + N(6)-(1,2-dicarboxylatoethyl)-AMP(4-) + phosphate in the intracellular. IMP:L-aspartate ligase (GDP-forming) (EC 6.3.4.4), encoded by SSIL_0132. KEGG R01135.
- AMP + fumarate(2-) ⇌ N(6)-(1,2-dicarboxylatoethyl)-AMP(4-) in the intracellular. N6-(1,2-dicarboxyethyl)AMP AMP-lyase (fumarate-forming) (EC 4.3.2.2), encoded by SSIL_0476. KEGG R01083.
- H2O + ATP + L-glutamine zwitterion + L-aspartate(1-) ⇌ H(+) + diphosphate(3-) + AMP + L-asparagine zwitterion + L-glutamate in the intracellular. L-aspartate:L-glutamine amido-ligase (AMP-forming) (EC 6.3.5.4), encoded by SSIL_0095 or SSIL_2737 or SSIL_0760 or SSIL_1044 or SSIL_1045. KEGG R00578.
- NH4(+) + L-aspartate(1-) ⇌ L-asparagine zwitterion + H2O in the intracellular. L-Asparagine amidohydrolase (EC 3.5.1.1, 3.5.1.38, 3.5.5.4), encoded by SSIL_2737 or SSIL_0095. KEGG R00485.
- H(+) + diphosphate(3-) + AMP + L-asparagine zwitterion ⇌ NH4(+) + ATP + L-aspartate(1-) in the intracellular. L-aspartate:ammonia ligase (AMP-forming) (EC 6.3.1.1, 6.3.5.4), encoded by SSIL_0095 or SSIL_2737. KEGG R00483.
- oxaloacetate + L-glutamate ⇌ 2-oxoglutarate + L-aspartate(1-) in the intracellular. L-Aspartate:2-oxoglutarate aminotransferase (EC 2.6.1.1), encoded by SSIL_2687. KEGG R00355.
- H(+) + 2-oxoglutarate + L-glutamine zwitterion + NADPH ⇌ NADP(+) + 2 L-glutamate in the intracellular. L-Glutamate:NADP+ oxidoreductase (transaminating) (EC 1.4.1.13), encoded by SSIL_0760 or SSIL_1044 or SSIL_1045 or SSIL_1086 or SSIL_2641 or SSIL_2687 or SSIL_0095. KEGG R00114.
- H(+) + NADH(2-) + 2-oxoglutarate + L-glutamine zwitterion ⇌ NAD(+) + 2 L-glutamate in the intracellular. L-glutamate:NAD+ oxidoreductase (transaminating) (EC 1.4.1.14), encoded by SSIL_0760 or SSIL_1044 or SSIL_1045 or SSIL_1086 or SSIL_2641 or SSIL_2687 or SSIL_0095. KEGG R00093.
- H2O + NAD(+) + L-glutamate ⇌ H(+) + NADH(2-) + NH4(+) + 2-oxoglutarate in the intracellular. L-glutamate:NAD+ oxidoreductase (deaminating) (EC 1.4.1.2, 1.4.1.3, 1.4.1.4), encoded by SSIL_1086 or SSIL_2641 or SSIL_0760 or SSIL_1044 or SSIL_1045 or SSIL_2687. KEGG R00243.
- H2O + NADP(+) + L-glutamate ⇌ H(+) + NH4(+) + 2-oxoglutarate + NADPH in the intracellular. L-Glutamate:NADP+ oxidoreductase (deaminating) (EC 1.4.1.13, 1.4.1.2, 1.4.1.3, 1.4.1.4), encoded by SSIL_2641 or SSIL_0760 or SSIL_1044 or SSIL_1045 or SSIL_1086 or SSIL_2687. KEGG R00248.
- pyruvate + L-glutamate ⇌ 2-oxoglutarate + L-alanine zwitterion in the intracellular. L-Alanine:2-oxoglutarate aminotransferase (EC 2.6.1.2), encoded by SSIL_1170 or SSIL_2687. KEGG R00258.
- H2O + L-alanine zwitterion + NAD(+) ⇌ H(+) + NADH(2-) + NH4(+) + pyruvate in the intracellular. L-Alanine:NAD+ oxidoreductase (deaminating) (EC 1.4.1.1), encoded by SSIL_1170. KEGG R00396.
- 2 H2O + (S)-1-pyrroline-5-carboxylate + NAD(+) ⇌ H(+) + NADH(2-) + L-glutamate in the intracellular. (S)-1-pyrroline-5-carboxylate:NAD+ oxidoreductase (EC 1.5.1.-, 1.5.1.12), encoded by SSIL_0523. KEGG R00707.
- H(+) + L-glutamine zwitterion + ADP + phosphate ⇌ NH4(+) + ATP + L-glutamate in the intracellular. L-Glutamate:ammonia ligase (ADP-forming) (EC 6.3.1.2), encoded by SSIL_1551 or SSIL_2764 or SSIL_2669. KEGG R00253.
- H2O + L-glutamine zwitterion ⇌ NH4(+) + L-glutamate in the intracellular. L-Glutamine amidohydrolase (EC 1.4.1.13, 1.4.7.1, 3.5.1.2, 3.5.1.38, 4.3.3.6, 6.3.5.4, 6.3.5.5), encoded by SSIL_2669 or SSIL_1551 or SSIL_2764. KEGG R00256.
- 2 H2O + (S)-1-pyrroline-5-carboxylate + NADP(+) ⇌ H(+) + NADPH + L-glutamate in the intracellular. (S)-1-pyrroline-5-carboxylate:NADP+ oxidoreductase (EC 1.5.1.12), encoded by SSIL_0523. KEGG R00708.
- L-glutamine zwitterion + beta-D-fructofuranose 6-phosphate(2-) ⇌ 2-ammonio-2-deoxy-D-glucopyranose 6-phosphate(1-) + L-glutamate in the intracellular. L-glutamine:D-fructose-6-phosphate isomerase (deaminating) (EC 2.6.1.16), encoded by SSIL_0272 or SSIL_0663 or SSIL_2348. KEGG R00768.
- NH4(+) + fumarate(2-) ⇌ L-aspartate(1-) in the intracellular. L-Aspartate ammonia-lyase (EC 3.5.1.38, 4.3.1.1), encoded by SSIL_2418. KEGG R00490.
- H(+) + diphosphate(3-) + AMP + (N(omega)-L-arginino)succinate(1-) ⇌ L-citrulline zwitterion + ATP + L-aspartate(1-) in the intracellular. L-Citrulline:L-aspartate ligase (AMP-forming) (EC 6.3.4.5), encoded by SSIL_2355. KEGG R01954.
- pyruvate + L-aspartate(1-) ⇌ L-alanine zwitterion + oxaloacetate in the intracellular. L-alanine:oxaloacetate aminotransferase (EC 2.6.1.12), encoded by SSIL_1170. KEGG R00400.
- pyruvate + glycine ⇌ L-alanine zwitterion + glyoxylate in the intracellular. L-Alanine:glyoxylate aminotransferase (EC 2.6.1.44), encoded by SSIL_1170. KEGG R00369.
- L-argininium(1+) + fumarate(2-) ⇌ (N(omega)-L-arginino)succinate(1-) in the intracellular. 2-(Nomega-L-arginino)succinate arginine-lyase (fumarate-forming) (EC 4.3.2.1), encoded by SSIL_2354 or SSIL_3803. KEGG R01086.

Genes: SSIL_0481, SSIL_0476, SSIL_0132, SSIL_3072, SSIL_3073, SSIL_3075, SSIL_0095, SSIL_2737, SSIL_0760, SSIL_1044, SSIL_1045, SSIL_2687, SSIL_2355, SSIL_2418, SSIL_2354, SSIL_3803, SSIL_1170, SSIL_1086, SSIL_2641, SSIL_1551, SSIL_2764, SSIL_2669, SSIL_0523, SSIL_0272, SSIL_0663, SSIL_2348